Ascorbate and aldarate metabolism in an organism or community that the file does not name
Subsystem of BiGG (Jingyi-Cai/OptME), a genome-scale metabolic model of an organism or community that the file does not name. It holds 18 reactions.
The model file names no subsystems; reactions are grouped by the subsystem or pathway that their identifiers have in BiGG, VMH, KEGG or MetaCyc, so a group may be only a fragment of its pathway.

- L-Gulono-1,4-lactone + O2 => L-Ascorbate + Hydrogen peroxide in the cytosol. R03184 PLUS R00647 (EC 1.1.3.8), no gene assigned.
- L-Ascorbate + 2 H+ + 2 Superoxide anion => Dehydroascorbate + 2 Hydrogen peroxide in the cytosol. Ascorbic acid oxidase, no gene assigned.
- Dehydroascorbate + H2O => 2,3-Dioxo-L-gulonate + H+ in the cytosol. L-Dehydroascorbate lactonohydrolase (EC 3.1.1.17), no gene assigned.
- 2,3-Dioxo-L-gulonate + H2O => CO2 + L-lyxonate in the cytosol. 2,3-dioxo-L-gulonate decarboxylase (L-lyxonate-forming) (EC 4.1.1.-), no gene assigned.
- 2,3-Dioxo-L-gulonate + H2O => CO2 + L-Xylonate in the cytosol. 2,3-dioxo-L-gulonate decarboxylase (L-xylonate-forming) (EC 4.1.1.-), no gene assigned.
- 2,3-Dioxo-L-gulonate + Hydrogen peroxide => 2 H+ + Oxalate + L-Threonate in the cytosol. 2,3-dioxo-L-gulonate:hydrogen peroxide oxireductase, no gene assigned.
- 2,3-Dioxo-L-gulonate + H2O => L-Erythrulose + H+ + Oxalate in the cytosol. 2,3-dioxo-L-gulonate:hydrogen peroxide oxireductase, no gene assigned.
- Dehydroascorbate + H+ + NADPH => L-Ascorbate + NADP+ in the cytosol. Dehydroascorbate reductase, no gene assigned.
- Dehydroascorbate + 2 Reduced glutathione => L-Ascorbate + Oxidized glutathione in the cytosol. Glutathione dehydrogenase (dehydroascorbate reductase) (EC 1.8.5.1), no gene assigned.
- L-Gulono-1,4-lactone + O2 => L-Ascorbate + Hydrogen peroxide + H+ in the endoplasmic reticulum. Gulonolactone oxidase, endoplasmic reticulum (EC 1.1.3.8), no gene assigned.
- D-glucurono-6,3-lactone + 2 H2O + NAD+ => D-Glucarate + 3 H+ + NADH in the mitochondrion. D-Glucuronolactone:NAD+ oxidoreductase, mitochondrial (EC 1.2.1.3), no gene assigned.
- L-Gulono-1,4-lactone + H2O => L-gulonate + H+ in the endoplasmic reticulum. Gluconolactonase, endoplasmic reticulum (EC 3.1.1.17, 3.1.1.25), no gene assigned.
- L-Gulono-1,4-lactone + NADP+ <=> D-glucurono-6,3-lactone + H+ + NADPH in the cytosol. Glucuronolactone reductase (EC 1.1.1.20), no gene assigned.
- D-glucurono-6,3-lactone + 2 H2O + NAD+ => D-Glucarate + 3 H+ + NADH in the cytosol. D-Glucuronolactone:NAD+ oxidoreductase (EC 1.2.1.3), no gene assigned.
- D-Glucuronate + H+ <=> D-glucurono-6,3-lactone + H2O in the endoplasmic reticulum. Uronolactonase, endoplasmic reticulum (EC 3.1.1.19), no gene assigned.
- D Glucurone + 2 H2O + NAD+ => D-Glucarate + 3 H+ + NADH in the cytosol. Aldehyde dehydrogenase  D Glucuronolactone  NADH (EC 1.2.1.3), no gene assigned.
- 2 L-Ascorbate + O2 => 2 Dehydroascorbate + 2 H2O in the thylakoid lumen. L-ascorbate:oxygen oxidoreductase (EC 1.10.3.3), no gene assigned.
- Dehydroascorbate + 2 Reduced glutathione => L-Ascorbate + Oxidized glutathione in the thylakoid lumen. Glutathione:dehydroascorbate oxidoreductase (EC 1.8.5.1), no gene assigned.